One subsystem of Leptolyngbya_sp.O-77 (paromita98/RECONSTRUCTION-OF-GENOME-SCALE-METABOLIC-MODEL), a genome-scale metabolic model of an organism or community that the file does not name: 9 reactions and 2 genes.

1. 1D-myo-Inositol 1-phosphate phosphohydrolase, EC 3.1.3.25
   H2O + Inositol 1-phosphate → Phosphate + L-Inositol  (cytosol)
   Genes: NZ_AP017367_1_2363619_2364395

2. 1D-myo-Inositol 4-phosphate phosphohydrolase, EC 3.1.3.25
   H2O + Inositol 4-phosphate → Phosphate + L-Inositol  (cytosol)
   Genes: NZ_AP017367_1_2363619_2364395

3. 1D-myo-Inositol 3-phosphate phosphohydrolase, EC 3.1.3.25
   H2O + Inositol 3-phosphate → Phosphate + L-Inositol  (cytosol)
   Genes: NZ_AP017367_1_2363619_2364395

4. myo-inositol-hexakisphosphate 4-phosphohydrolase, EC 3.1.3.62, 3.1.3.26
   H2O + Phytate → Phosphate + H+ + Inositol 1,2,3,5,6-pentakisphosphate  (cytosol)
   Genes: NZ_AP017367_1_605234_607021

5. myo-inositol-phosphate phosphohydrolase, EC 3.1.3.25
   H2O + myo-Inositol phosphate → Phosphate + L-Inositol  (cytosol)
   Genes: NZ_AP017367_1_2363619_2364395

6. RXN-10953, EC 3.1.3.25
   H2O + L-myo-Inositol 5-phosphate → Phosphate + H+ + L-Inositol  (cytosol)
   Genes: NZ_AP017367_1_2363619_2364395

7. RXN-10949, EC 3.1.3.25
   H2O + (1R,2R,3R,4R,5R,6S)-2,3,4,5,6-pentahydroxycyclohexyl phosphate → Phosphate + L-Inositol  (cytosol)
   Genes: NZ_AP017367_1_2363619_2364395

8. myo-inositol-hexakisphosphate 4-phosphohydrolase, EC 3.1.3.62, 3.1.3.26
   H2O + Phytate → Phosphate + 6 H+ + (1R,2R,3S,4R,5S,6S)-6-hydroxycyclohexane-1,2,3,4,5-pentayl pentakis(phosphate)  (cytosol)
   Genes: NZ_AP017367_1_605234_607021

9. myo-Inositol Synthesis, EC 3.1.3.25
   H2O + D-glucose-6-phosphate → Phosphate + L-Inositol  (cytosol)
   Genes: NZ_AP017367_1_2363619_2364395

Genes: NZ_AP017367_1_2363619_2364395, NZ_AP017367_1_605234_607021

Subsystem: phytate degradation I